Biotin metabolism in Escherichia coli 96 0109
Subsystem of AGORA2 Escherichia coli 96 0109, a genome-scale metabolic model of Escherichia coli 96 0109, version 2.01. It holds 19 reactions and 13 genes.

- L-alanine + H+ + Pimeloyl-CoA <=> 8-Amino-7-oxononanoate + CO2 + CoA in the cytosol. 8-amino-7-oxononanoate synthase (EC 2.3.1.47), no gene assigned.
- 8-Amino-7-oxononanoate + S-Adenosyl-L-methionine <=> S-Adenosyl-4-methylthio-2-oxobutanoate + 7,8-Diaminononanoate in the cytosol. adenosylmethionine-8-amino-7-oxononanoate transaminase (EC 2.6.1.62), encoded by 1005414.3.1022.peg.
- ATP + CO2 + 7,8-Diaminononanoate => ADP + Dethiobiotin + 3 H+ + phosphate in the cytosol. dethiobiotin synthase (EC 6.3.3.3), encoded by 1005414.3.1026.peg or 1005414.3.2279.peg.
- S-Adenosyl-L-methionine + Dethiobiotin + Sulfur => Biotin + 5-Deoxyadenosine + H+ + L-methionine in the cytosol. Biotin synthase (EC 2.8.1.6), encoded by 1005414.3.1023.peg.
- Biotin amide + H2O <=> Biotin + Ammonium in the cytosol. Biotin-amide amidohydrolase, encoded by BE05_RS26555 or WP_001301638.1.
- d-biotin d-sulfoxide + H+ + NADH => Biotin + H2O + NAD+ in the cytosol. Biotin sulfoxide reductase (EC 1.-.-.-), encoded by WP_000185340.1 or BE05_RS24105.
- d-biotin d-sulfoxide + H+ + NADPH => Biotin + H2O + NADP+ in the cytosol. Biotin sulfoxide reductase (EC 1.-.-.-), encoded by BE05_RS24105 or WP_000185340.1.
- Holocarboxylase (biotin covalent bound to Lys residue of apoC) + ATP + Bicarbonate => ADP + Carboxybiotin-carboxyl-carrier protein + H+ + phosphate in the cytosol. biotin-carboxyl-carrier-protein:carbon-dioxide ligase (ADP-forming), encoded by (unknown gene and BE05_RS22425 and BE05_RS22430 and BE05_RS26625) or WP_000815575.1.
- Biocytin + H2O => Biotin + L-lysine in the cytosol. Biotinidase (Biotin) (EC 3.5.1.12), encoded by BE05_RS26555 or WP_001301638.1.
- S-Adenosyl-L-methionine + Malonyl-CoA => S-Adenosyl-L-homocysteine + Malonyl-CoA methyl ester in the cytosol. Malonyl-CoA methyltransferase BioC (EC 2.1.1.197), no gene assigned.
- H+ + Malonyl-[acyl-carrier protein] + Malonyl-CoA methyl ester => 3-ketoglutaryl-ACP methyl ester + CO2 + CoA in the cytosol. Malonyl-CoA condensation catalyzed by FabH, no gene assigned.
- 3-ketoglutaryl-ACP methyl ester + H+ + NADPH => 3-hydroxyglutaryl-ACP methyl ester + NADP+ in the cytosol. 3-ketoacyl-ACP-reductase (FabG), no gene assigned.
- 3-hydroxyglutaryl-ACP methyl ester => Enoylglutaryl-ACP methyl ester + H2O in the cytosol. 3-hydroxyacyl-ACP-dehydratase (FabZ), no gene assigned.
- Enoylglutaryl-ACP methyl ester + H+ + NADPH => Glutaryl-ACP methyl ester + NADP+ in the cytosol. Enoyl-ACP-reductase (FabI), no gene assigned.
- Glutaryl-ACP methyl ester + H+ + Malonyl-[acyl-carrier protein] => 3-ketopimeloyl-ACP methyl ester + acyl carrier protein + CO2 in the cytosol. Glutaryl-ACP condensation catalyzed by FabB or FabF, no gene assigned.
- 3-ketopimeloyl-ACP methyl ester + H+ + NADPH => 3-hydroxypimeloyl-ACP methyl ester + NADP+ in the cytosol. 3-ketoacyl-ACP-reductase (FabG), no gene assigned.
- 3-hydroxypimeloyl-ACP methyl ester => Enoylpimeloyl-ACP methyl ester + H2O in the cytosol. 3-hydroxyacyl-ACP-dehydratase (FabZ), no gene assigned.
- Enoylpimeloyl-ACP methyl ester + H+ + NADPH => NADP+ + Pimeloyl-ACP methyl ester in the cytosol. Enoyl-ACP-reductase (FabI), no gene assigned.
- H2O + Pimeloyl-ACP methyl ester => H+ + methanol + Pimeloyl-ACP in the cytosol. Cleavage of ester from pimeloyl-ACP methyl ester (BioH) (EC 3.1.1.85), encoded by 1005414.3.4238_4.peg.